Lysine degradation - Klebsiella pneumoniae blaNDM-1
KEGG pathway kpb00310
Organism: Klebsiella pneumoniae blaNDM-1 (Prokaryotes > Bacteria > Enterobacteria > Klebsiella)
Genes are placed on KEGG's reference pathway by orthology. The organism may not use every step.
Class: Metabolism > Amino acid metabolism

Lysine degradation, bacteria, L-lysine => succinate (module M00956, complete in this genome):
1. L-Lysine => Cadaverine. L-Lysine <=> Cadaverine + CO2 (R00462, EC 4.1.1.18). Catalysed by lysine decarboxylase: FH42_21840, FH42_23450.
2. Cadaverine => 5-Aminopentanal. Cadaverine + 2-Oxoglutarate <=> 5-Aminopentanal + L-Glutamate (R12214, EC 2.6.1.82). Catalysed by putrescine aminotransferase: FH42_13790.
3. 5-Aminopentanal => 5-Aminopentanoate. 5-Aminopentanal + NAD+ + H2O <=> 5-Aminopentanoate + NADH + H+ (R12215, EC 1.2.1.19). Catalysed by aminobutyraldehyde dehydrogenase: FH42_05710.
4. 5-Aminopentanoate <=> 5-Oxopentanoate. 5-Aminopentanoate + 2-Oxoglutarate <=> 5-Oxopentanoate + L-Glutamate (R02274, EC 2.6.1.48). Catalysed by 4-aminobutyrate aminotransferase / (S)-3-amino-2-methylpropionate transaminase / 5-aminovalerate transaminase: FH42_22130.
5. 5-Oxopentanoate <=> Glutarate. 5-Oxopentanoate + NAD+ + H2O <=> Glutarate + NADH + H+ (R02401, EC 1.2.1.20). Catalysed by succinate-semialdehyde dehydrogenase / glutarate-semialdehyde dehydrogenase: gabD (FH42_22135), FH42_20390, gabD (FH42_00915).
6. Glutarate + 2-Oxoglutarate => (S)-2-Hydroxyglutarate + Succinate. Glutarate + 2-Oxoglutarate + Oxygen <=> (S)-2-Hydroxyglutarate + Succinate + CO2 (R12216, EC 1.14.11.64). Catalysed by glutarate dioxygenase: FH42_22145.
7. (S)-2-Hydroxyglutarate => 2-Oxoglutarate. (S)-2-Hydroxyglutarate + Quinone <=> 2-Oxoglutarate + Hydroquinone (R12217, EC 1.1.5.13). Catalysed by (S)-2-hydroxyglutarate dehydrogenase: FH42_22140.

Lysine degradation, bacteria, L-lysine => glutarate => succinate/acetyl-CoA (module M00957, partly present):
1. L-Lysine => 5-Aminopentanamide. Reaction R00449. No gene is listed for this step.
2. 5-Aminopentanamide => 5-Aminopentanoate. Reaction R02273. No gene is listed for this step.
3. 5-Aminopentanoate <=> 5-Oxopentanoate. Reaction R02274 (FH42_22130), as in step 4 of module M00956.
4. 5-Oxopentanoate <=> Glutarate. Reaction R02401 (gabD, FH42_20390), as in step 5 of module M00956.
5. Glutarate + 2-Oxoglutarate => (S)-2-Hydroxyglutarate + Succinate. Reaction R12216 (FH42_22145), as in step 6 of module M00956.
6. (S)-2-Hydroxyglutarate => 2-Oxoglutarate. Reaction R12217 (FH42_22140), as in step 7 of module M00956.
7. From the product of step 4: Glutarate => Glutaryl-CoA. Reaction R13035. No gene is listed for this step.
8. Glutaryl-CoA => Crotonoyl-CoA. Reaction R02488. No gene is listed for this step.
9. Crotonoyl-CoA => (S)-3-Hydroxybutanoyl-CoA. (S)-3-Hydroxybutanoyl-CoA <=> Crotonoyl-CoA + H2O (R03026, EC 4.2.1.17). Catalysed by enoyl-CoA hydratase: FH42_03265; 3-hydroxyacyl-CoA dehydrogenase / enoyl-CoA hydratase / 3-hydroxybutyryl-CoA epimerase: fadJ (FH42_09730); 3-hydroxyacyl-CoA dehydrogenase / enoyl-CoA hydratase / 3-hydroxybutyryl-CoA epimerase / enoyl-CoA isomerase: fadB (FH42_18065).
10. (S)-3-Hydroxybutanoyl-CoA <=> Acetoacetyl-CoA. (S)-3-Hydroxybutanoyl-CoA + NAD+ <=> Acetoacetyl-CoA + NADH + H+ (R01975, EC 1.1.1.35). Catalysed by 3-hydroxyacyl-CoA dehydrogenase / enoyl-CoA hydratase / 3-hydroxybutyryl-CoA epimerase: fadJ; 3-hydroxyacyl-CoA dehydrogenase / enoyl-CoA hydratase / 3-hydroxybutyryl-CoA epimerase / enoyl-CoA isomerase: fadB.
11. Acetoacetyl-CoA => Acetyl-CoA. 2 Acetyl-CoA <=> CoA + Acetoacetyl-CoA (R00238, EC 2.3.1.9). Catalysed by acetyl-CoA C-acetyltransferase: FH42_04485, FH42_12310.

Further reactions:
- L-Lysine <=> D-Lysine (R00460, EC 5.1.1.10). Catalysed by amino-acid racemase: FH42_12235.
- Delta1-Piperideine-2-carboxylate => L-Pipecolate. L-Pipecolate + NADP+ <=> Delta1-Piperideine-2-carboxylate + NADPH + H+ (R02203, EC 1.5.1.21). Catalysed by delta1-piperideine-2-carboxylate reductase: FH42_20485.
- 2-Oxoadipate => (R)-2-Hydroxyglutarate. 2-Oxoadipate + Oxygen <=> (R)-2-Hydroxyglutarate + CO2 (R13011, EC 1.13.11.93). Catalysed by 2-oxoadipate dioxygenase/decarboxylase: FH42_05835.
- (R)-2-Hydroxyglutarate <=> 2-Oxoglutarate (R13036, EC 1.1.-.-). Catalysed by (R)-2-hydroxyglutarate dehydrogenase: FH42_06900.
- [Dihydrolipoyllysine-residue succinyltransferase] S-glutaryldihydrolipoyllysine => Glutaryl-CoA. Glutaryl-CoA + Enzyme N6-(dihydrolipoyl)lysine <=> CoA + [Dihydrolipoyllysine-residue succinyltransferase] S-glutaryldihydrolipoyllysine (R02571, EC 2.3.1.61). Catalysed by 2-oxoglutarate dehydrogenase E2 component (dihydrolipoamide succinyltransferase): FH42_24720.
- Enzyme N6-(dihydrolipoyl)lysine => Enzyme N6-(lipoyl)lysine. Enzyme N6-(dihydrolipoyl)lysine + NAD+ <=> Enzyme N6-(lipoyl)lysine + NADH + H+ (R07618, EC 1.8.1.4). Catalysed by dihydrolipoyl dehydrogenase: FH42_22200, FH42_21420.

Compounds on the reference map, across all species:
Acetyl-CoA; 2-Oxoglutarate; Glycine; Succinate; L-Lysine; Thiamin diphosphate; Butanoyl-CoA; Acetoacetate; 2-Oxoadipate; Acetoacetyl-CoA; L-Pipecolate; 5-Aminopentanoate; N6-(L-1,3-Dicarboxypropyl)-L-lysine; (S)-2,3,4,5-Tetrahydropyridine-2-carboxylate; Carnitine; Glutarate; Glutaryl-CoA; D-Lysine; Crotonoyl-CoA; L-2-Aminoadipate; 5-Aminopentanamide; (R)-2-Hydroxyglutarate; (3S)-3,6-Diaminohexanoate; (S)-3-Hydroxybutanoyl-CoA; 4-Trimethylammoniobutanal; 4-Trimethylammoniobutanoate; (3S,5S)-3,5-Diaminohexanoate; Procollagen 5-hydroxy-L-lysine; (3S)-3-Hydroxy-N6,N6,N6-trimethyl-L-lysine; Cadaverine; Protein lysine; N6-Acetyl-L-lysine; 5-Acetamidopentanoate; (S)-2-Hydroxyglutarate; 6-Amino-2-oxohexanoate; 5-Oxopentanoate; 5-Phosphooxy-L-lysine; (S)-5-Amino-3-oxohexanoic acid; N6,N6,N6-Trimethyl-L-lysine; D-Lysopine; L-2-Aminoadipate 6-semialdehyde; Delta1-Piperideine-2-carboxylate; 5-(D-Galactosyloxy)-L-lysine-procollagen; (2R,5S)-2,5-Diaminohexanoate; L-3-Aminobutyryl-CoA; Protein N6-methyl-L-lysine; Protein N6,N6-dimethyl-L-lysine; Protein N6,N6,N6-trimethyl-L-lysine; 6-Acetamido-2-oxohexanoate; 2-Amino-5-oxohexanoate; [Dihydrolipoyllysine-residue succinyltransferase] S-glutaryldihydrolipoyllysine; 5-Aminopentanal; Enzyme N6-(lipoyl)lysine; Enzyme N6-(dihydrolipoyl)lysine; L-Hydroxylysine; 4-Carboxy-1-hydroxybutyryl-ThPP

Modules complete in this genome:
- Lysine degradation, bacteria, L-lysine => succinate (M00956)

Related pathways:
- Citrate cycle (TCA cycle); Lysine biosynthesis; Biotin metabolism
